One subsystem of AGORA2 Gracilibacter sp BRH c7a, a genome-scale metabolic model of Gracilibacter sp BRH c7a, version 2.01: 14 reactions and 10 genes.
Reactions are grouped by the subsystem they have in other AGORA2 strains.

1. L-aspartate oxidase, EC 1.4.3.16
   L-aspartate + H2O + O2 → Hydrogen peroxide + Ammonium + Oxaloacetate  (cytoplasm)
   Genes: Gracilibacter_sp_BRH_c7a.RAST.CDS.3055

2. L-aspartate oxidase, EC 1.4.3.16
   L-aspartate + Fumarate → H+ + Iminoaspartate + Succinate  (cytoplasm)

3. quinolinate synthase, EC 4.1.99.-
   Dihydroxyacetone phosphate + Iminoaspartate → 2 H2O + phosphate + quinolinate(2-)  (cytoplasm)
   Genes: Gracilibacter_sp_BRH_c7a.RAST.CDS.3054

4. Nicotinate-Nucleotide Diphosphorylase (Carboxylating), EC 2.4.2.19
   2 H+ + 5-Phospho-alpha-D-ribose 1-diphosphate + quinolinate(2-) → CO2 + Nicotinate D-ribonucleotide + Diphosphate  (cytoplasm)
   Genes: Gracilibacter_sp_BRH_c7a.RAST.CDS.3056 or Gracilibacter_sp_BRH_c7a.RAST.CDS.963

5. Nicotinate-Nucleotide Adenylyltransferase, EC 2.7.7.1, 2.7.7.18
   ATP + H+ + Nicotinate D-ribonucleotide → Deamino-NAD+ + Diphosphate  (cytoplasm)
   Genes: Gracilibacter_sp_BRH_c7a.RAST.CDS.3881

6. NAD synthase (nh3), EC 6.3.1.5, 6.3.5.1
   ATP + Deamino-NAD+ + Ammonium → AMP + H+ + NAD+ + Diphosphate  (cytoplasm)
   Genes: Gracilibacter_sp_BRH_c7a.RAST.CDS.2812

7. Nicotinate-nucleotide dimethylbenzimidazole phosphoribosyltransferase, EC 2.4.2.21
   5,6-Dimethylbenzimidazole + Nicotinate D-ribonucleotide → N1-(5-Phospho-alpha-D-ribosyl)-5,6-dimethylbenzimidazole + H+ + Nicotinate  (cytoplasm)
   Genes: Gracilibacter_sp_BRH_c7a.RAST.CDS.729

8. NAPRTase, EC 2.4.2.11
   H+ + Nicotinate + 5-Phospho-alpha-D-ribose 1-diphosphate → Nicotinate D-ribonucleotide + Diphosphate  (cytoplasm)

9. Nicotinate D-Ribonucleotide Phosphohydrolase, EC 3.1.3.-, 3.1.3.5
   H2O + Nicotinate D-ribonucleotide → Nicotinate D-ribonucleoside + phosphate  (cytoplasm)
   Genes: Gracilibacter_sp_BRH_c7a.RAST.CDS.3270

10. nucleotide phosphatase, EC 2.4.2.1
   H+ + Nicotinate + alpha-D-Ribose 1-phosphate ⇌ Nicotinate D-ribonucleoside + phosphate  (cytoplasm)
   Genes: Gracilibacter_sp_BRH_c7a.RAST.CDS.3600

11. L-aspartate oxidase, EC 1.4.3.16
   L-aspartate + O2 → Hydrogen peroxide + H+ + Iminoaspartate  (cytoplasm)
   Genes: Gracilibacter_sp_BRH_c7a.RAST.CDS.3055

12. NAD Kinase, EC 2.7.1.23
   ATP + NAD+ → ADP + H+ + NADP+  (cytoplasm)
   Genes: Gracilibacter_sp_BRH_c7a.RAST.CDS.3611

13. NAD kinase (dTTP), EC 2.7.1.23
   dTTP + NAD+ → dTDP + H+ + NADP+  (cytoplasm)
   Genes: Gracilibacter_sp_BRH_c7a.RAST.CDS.3611

14. Purine-Nucleoside Phosphorylase, EC 2.4.2.-, 2.4.2.1
   phosphate + N-Ribosylnicotinamide ⇌ H+ + Nicotinamide + alpha-D-Ribose 1-phosphate  (cytoplasm)
   Genes: Gracilibacter_sp_BRH_c7a.RAST.CDS.3600

Subsystem: NAD metabolism